Organism: Oxalobacter formigenes HOxBLS
Category: Metabolite Pathway / Metabolic
Propagated by homology from SMP0000941

Description
The sulfur metabolism pathway starts in three possible ways. The first is the uptake of sulfate through an active transport reaction via a sulfate transport system containing an ATP-binding protein which hydrolyses ATP. Sulfate is converted by the sulfate adenylyltransferase enzymatic complex to adenosine phosphosulfate through the addition of adenine from a molecule of ATP, along with one phosphate group. Adenosine phosphosulfate is further converted to phoaphoadenosine phosphosulfate through an ATP hydrolysis and dehydrogenation reaction by the adenylyl-sulfate kinase. Phoaphoadenosine phosphosulfate is finally dehydrogenated and converted to sulfite by phosphoadenosine phosphosulfate reductase. This reaction requires magnesium, and adenosine 3',5'-diphosphate is the bi-product. A thioredoxin is also oxidized. Sulfite can also be produced from the dehydrogenation of cyanide along with the conversion of thiosulfate to thiocyanate by the thiosulfate sulfurtransferase enzymatic complex. Sulfite next undergoes a series of reactions that lead to the production of pyruvic acid, which is a precursor for pathways such as gluconeogenesis. The first reaction in this series is the conversion of sulfite to hydrogen sulfide through hygrogenation and the deoxygenation of sulfite to form a water molecule. The reaction is catalyzed by the sulfite reductase [NADPH] flavoprotein alpha and beta components. Siroheme, 4Fe-4S, flavin mononucleotide, and FAD function as cofactors or prosthetic groups. Hydrogen sulfide next undergoes dehydrogenation in a reversible reaction to form L-Cysteine and acetic acid, via the cysteine synthase complex and the coenzyme pyridoxal 5'-phosphate. L-Cysteine is dehydrogenated and converted to 2-aminoacrylic acid (a bronsted acid) and hydrogen sulfide(which may be reused) by a larger enzymatic complex composed of cysteine synthase A/B, protein malY, cystathionine-β-lyase, and tryptophanase, along with the coenzyme pyridoxal 5'-phosphate. 2-aminoacrylic acid isomerizes to 2-iminopropanoate, which along with a water molecule and a hydrogen ion is lastly converted to pyruvic acid and ammonium in a spontaneous fashion. The second possible initial starting point for sulfur metabolism is the import of taurine(an alternate sulfur source) into the cytoplasm via the taurine ABC transporter complex. Taurine, oxoglutaric acid, and oxygen are converted to sulfite by the alpha-ketoglutarate-dependent taurine dioxygenase. Carbon dioxide, succinic acid, and aminoacetaldehyde are bi-products of this reaction. Sulfite next enters pyruvic acid synthesis as already described. The third variant of sulfur metabolism starts with the import of an alkyl sulfate, in this case 1-butanesulfonate, into the cytoplasm via an aliphatic sulfonate ABC transporter complex which hydrolyses ATP. 1-butanesulfonate is dehydrogenated and along with oxygen is converted to sulfite and betaine aldehyde by the FMNH2-dependent alkanesulfonate monooxygenase enzyme. Water and flavin mononucleotide(which is used in a subsequent reaction as a prosthetic group) are also produced. Sulfite is next converted to pyruvic acid by the process already described.

Pathway: Sulfur Metabolism (Propanesulfonate) (SMP0443966)